Glycerophospholipid metabolism in an organism or community that the file does not name
Subsystem of Opt208964_1_SEED_model (binfalse/BiVeS-SBML), a genome-scale metabolic model of an organism or community that the file does not name. It holds 6 reactions and 8 genes.
The model file names no subsystems; reactions are grouped by the subsystem or pathway that their identifiers have in BiGG, VMH, KEGG or MetaCyc, so a group may be only a fragment of its pathway.

reaction | equation | compartment | EC | gene rule | PMID
sn-Glycero-3-phosphocholine glycerophosphohydrolase | Glycerophosphocholine + H2O ⇌ Glycerol-3-phosphate + Choline | cytosol | 3.1.4.2 | 0000000.0.peg.2352 or 0000000.0.peg.2990 or 0000000.0.peg.348 or 0000000.0.peg.4790 | -
sn-Glycerol-3-phosphate:NADP+ 2-oxidoreductase | NADP + Glycerol-3-phosphate ⇌ H+ + Glycerone-phosphate + NADPH | cytosol | 1.1.1.261 | 0000000.0.peg.1615 | -
sn-Glycerol-3-phosphate:(acceptor) 2-oxidoreductase | FAD + Glycerol-3-phosphate ⇌ FADH2 + Glycerone-phosphate | cytosol | 1.1.99.5 | 0000000.0.peg.3584 | -
sn-Glycerol-3-phosphate:NAD+ 2-oxidoreductase | Glycerol-3-phosphate + NAD ⇌ H+ + NADH + Glycerone-phosphate | cytosol | 1.1.1.8 | 0000000.0.peg.1615 | -
sn-Glycero-3-phosphoethanolamine glycerophosphohydrolase | H2O + Glycerophosphoethanolamine ⇌ Aminoethanol + Glycerol-3-phosphate | cytosol | 3.1.4.2 | 0000000.0.peg.2352 or 0000000.0.peg.2990 or 0000000.0.peg.348 or 0000000.0.peg.4790 | -
Ethanolamine ammonia-lyase | Aminoethanol → NH3 + Acetaldehyde | cytosol | 4.3.1.7 | 0000000.0.peg.4023 and 0000000.0.peg.4024 | -